One subsystem of model_modified (SysBioChalmers/EnzymeConstrained_humanModels), a genome-scale metabolic model of Homo sapiens: 12 reactions and 11 genes.

1. Very-Long-Chain 3-Oxoacyl Coenzyme A Synthase, EC 2.3.1.199
   heptadecanoyl-CoA + malonyl-CoA -> 3-oxononadecanoyl-CoA + CO2 + CoA  (cytosol)
   Genes: ELOVL5 or ELOVL1 or ELOVL7 or ELOVL6 or ELOVL2

2. Very-Long-Chain 3-Oxoacyl Coenzyme A Reductase, EC 1.1.1.330
   3-oxononadecanoyl-CoA + H+ + NADPH -> 3-hydroxynonadecanoyl-CoA + NADP+  (cytosol)
   Genes: HSD17B12

3. Very-Long-Chain (3R)-3-Hydroxyacyl Coenzyme A Dehydratase, EC 4.2.1.134
   3-hydroxynonadecanoyl-CoA -> (2E)-nonadecenoyl-CoA + H2O  (cytosol)
   Genes: HACD3 or HIGD2A or HACD1 or HACD2

4. Very-Long-Chain Enoyl Coenzyme A Reductase, EC 1.3.1.93
   (2E)-nonadecenoyl-CoA + H+ + NADPH -> NADP+ + nonadecanoyl-CoA  (cytosol)
   Genes: TECR

5. Very-Long-Chain 3-Oxoacyl Coenzyme A Synthase, EC 2.3.1.199
   malonyl-CoA + nonadecanoyl-CoA -> 3-oxoheneicosanoyl-CoA + CO2 + CoA  (cytosol)
   Genes: ELOVL5 or ELOVL1 or ELOVL7 or ELOVL6 or ELOVL2

6. Very-Long-Chain 3-Oxoacyl Coenzyme A Reductase, EC 1.1.1.330
   3-oxoheneicosanoyl-CoA + H+ + NADPH -> 3-hydroxyheneicosanoyl-CoA + NADP+  (cytosol)
   Genes: HSD17B12

7. Very-Long-Chain (3R)-3-Hydroxyacyl Coenzyme A Dehydratase, EC 4.2.1.134
   3-hydroxyheneicosanoyl-CoA -> (2E)-heneicosenoyl-CoA + H2O  (cytosol)
   Genes: HACD3 or HIGD2A or HACD1 or HACD2

8. Very-Long-Chain Enoyl Coenzyme A Reductase, EC 1.3.1.93
   (2E)-heneicosenoyl-CoA + H+ + NADPH -> heneicosanoyl-CoA + NADP+  (cytosol)
   Genes: TECR

9. Very-Long-Chain 3-Oxoacyl Coenzyme A Synthase, EC 2.3.1.199
   heneicosanoyl-CoA + malonyl-CoA -> 3-oxotricosanoyl-CoA + CO2 + CoA  (cytosol)
   Genes: ELOVL5 or ELOVL1 or ELOVL7 or ELOVL6 or ELOVL2

10. Very-Long-Chain 3-Oxoacyl Coenzyme A Reductase, EC 1.1.1.330
   3-oxotricosanoyl-CoA + H+ + NADPH -> 3-hydroxytricosanoyl-CoA + NADP+  (cytosol)
   Genes: HSD17B12

11. Very-Long-Chain (3R)-3-Hydroxyacyl Coenzyme A Dehydratase, EC 4.2.1.134
   3-hydroxytricosanoyl-CoA -> (2E)-tricosenoyl-CoA + H2O  (cytosol)
   Genes: HACD3 or HIGD2A or HACD1 or HACD2

12. Very-Long-Chain Enoyl Coenzyme A Reductase, EC 1.3.1.93
   (2E)-tricosenoyl-CoA + H+ + NADPH -> NADP+ + tricosanoyl-CoA  (cytosol)
   Genes: TECR

Genes: ELOVL5, ELOVL1, ELOVL7, ELOVL6, ELOVL2, HSD17B12, HACD3, HIGD2A, HACD1, HACD2, TECR

Subsystem: Fatty acid elongation (odd-chain)